One subsystem of 47886.11 (emmamglass/ProbioticsAndWomensHealth), a genome-scale metabolic model of Pseudomonas luteola: 22 reactions and 37 genes.
The model file names no subsystems; reactions are grouped by the subsystem or pathway that their identifiers have in BiGG, VMH, KEGG or MetaCyc, so a group may be only a fragment of its pathway.
The model names genes by KEGG entries, such as nah:F5544_28270. These are probably homologs, not this organism's own genes.

- H2O + NAD -> Nicotinamide ribonucleotide + AMP + 2 H+ in the cytosol. NAD diphosphatase (EC 3.6.1.22, 3.6.1.9), encoded by nah:F5544_28270 or lim:L103DPR2_02462 or cgh:CGC50_02785 or plul:FOB45_12745 or plul:FOB45_19710.
- H2O + Nicotinamide ribonucleotide <-> N-Ribosylnicotinamide + Phosphate in the cytosol. Nicotinamide ribonucleotide phosphohydrolase (EC 3.1.3.5), encoded by plul:FOB45_22295 or ome:OLMES_4929 or bana:BARAN1_0251 or hvn:EI420_13945 or plul:FOB45_25810 or bln:Blon_2163 or plul:FOB45_19960.
- Phosphate + N-Ribosylnicotinamide <-> Nicotinamide + H+ + Ribose 1-phosphate in the cytosol. N-Ribosylnicotinamide:orthophosphate ribosyltransferase (EC 2.4.2.1), encoded by apv:Apar_0977.
- H2O + Nicotinamide <-> NH3 + Niacin in the cytosol. Nicotinamidase (EC 3.5.1.19, 3.5.1.4), encoded by plul:FOB45_21965.
- 2 Ferricytochrome + H2O + Niacin <-> 2 Ferrocytochrome + 6-Hydroxynicotinate + 2 H+ in the cytosol. nicotinate:cytochrome 6-oxidoreductase (hydroxylating) (EC 1.17.2.1), encoded by tpty:NCTC11468_02205 or ote:Oter_3127 or boh:AKI39_05180 or plul:FOB45_13260 or plul:FOB45_13265.
- PPi + Nicotinate ribonucleotide <-> PRPP + Niacin in the cytosol. Nicotinate Phosphoribosyltransferase (EC 2.4.2.11), encoded by plul:FOB45_10540 or aaxa:NCTC10138_01451.
- Nicotinate D-ribonucleoside + Phosphate <-> H+ + Niacin + Ribose 1-phosphate in the cytosol. Nicotinate D-ribonucleoside:orthophosphate ribosyltransferase (EC 2.4.2.1), encoded by apv:Apar_0977.
- H2O + N-Ribosylnicotinamide -> H+ + Nicotinamide + beta-D-Ribofuranose in the cytosol. N-ribosylnicotinamide ribohydrolase (EC 3.2.2.-, 3.2.2.1), encoded by csa:Csal_1840.
- ATP + N-Ribosylnicotinamide <-> ADP + H+ + Nicotinamide ribonucleotide in the cytosol. ATP:N-ribosylnicotinamide 5'-phosphotransferase (EC 2.7.1.22), encoded by acy:Anacy_0054.
- H2O + Nicotinamide ribonucleotide <-> NH3 + Nicotinate ribonucleotide in the cytosol. Nicotinamide-D-ribonucleotide amidohydrolase (EC 3.5.1.42), encoded by pba:PSEBR_a2840 or plul:FOB45_19885.
- Deamido-NAD + H2O <-> AMP + 2 H+ + Nicotinate ribonucleotide in the cytosol. Deamino-NAD+ nucleotidohydrolase (EC 3.6.1.22, 3.6.1.9), encoded by nah:F5544_28270 or lim:L103DPR2_02462 or cgh:CGC50_02785 or plul:FOB45_12745 or plul:FOB45_19710.
- H2O + Nicotinate ribonucleotide -> Nicotinate D-ribonucleoside + Phosphate in the cytosol. Nicotinate D-ribonucleotide phosphohydrolase (EC 3.1.3.5), encoded by plul:FOB45_22295 or ome:OLMES_4929 or bana:BARAN1_0251 or hvn:EI420_13945 or plul:FOB45_25810 or bln:Blon_2163 or plul:FOB45_19960.
- ATP + Nicotinate ribonucleotide -> PPi + Deamido-NAD in the cytosol. Atp:Nicotinamide-Nucleotide Adenylyltransferase, Nucleus (EC 2.7.7.1, 2.7.7.18), encoded by gdj:Gdia_1083 or plul:FOB45_21530 or acy:Anacy_0054.
- ATP + NH3 + Deamido-NAD -> NAD + PPi + AMP + 2 H+ in the cytosol. Nad(+) Synthetase (EC 6.3.1.5, 6.3.5.1), encoded by plul:FOB45_16500.
- H2O + ATP + L-Glutamine + Deamido-NAD -> NAD + PPi + AMP + L-Glutamate + 2 H+ in the cytosol. Nad(+) Synthase (Glutamine-Hydrolysing) (EC 6.3.5.1), encoded by lhk:LHK_01269.
- ATP + Nicotinamide ribonucleotide <-> NAD + PPi in the cytosol. Atp:Nicotinamide-Nucleotide Adenylyltransferase, Nucleus (EC 2.7.7.1, 2.7.7.18), encoded by gdj:Gdia_1083 or plul:FOB45_21530 or acy:Anacy_0054.
- ATP + NAD <-> NADP + ADP + H+ in the cytosol. Rxnbwi-19.X (EC 2.7.1.23), encoded by plul:FOB45_12380.
- 4-(6-Hydroxypyridin-3-yl)-4-oxobutanoate + H2O <-> 2,5-Dihydroxypyridine + 4-Oxobutanoate in the cytosol. 6-hydroxy-3-succinoylpyridine hydrolase (EC 3.7.1.-), encoded by ppuh:B479_02405.
- NAD + NADPH <-> NADH + NADP in the cytosol. Nad(P)(+) Transhydrogenase (B-Specific) (EC 1.6.1.1, 1.6.1.2, 1.6.1.3), encoded by plul:FOB45_18460.
- O2 + L-Aspartate -> H2O2 + Iminoaspartate in the cytosol. L-Aspartate Oxidase (EC 1.4.3.16), encoded by plul:FOB45_18850 or rme:Rmet_4301.
- Iminoaspartate + Glycerone-phosphate -> Quinolinate + 2 H2O + Phosphate + H+ in the cytosol. Quinolinate Synthase (EC 2.5.1.72), encoded by plul:FOB45_11100 or saga:M5M_19155.
- Maleate + NH3 <-> Maleamate + H2O in the cytosol. Maleamate Amidohydrolase (EC 3.5.1.107), encoded by aka:TKWG_00620.

Subsystem: Nicotinate and nicotinamide metabolism